Path2Models BMID000000141699: Inositol phosphate metabolism
Organism: Nocardia farcinica (strain IFM 10152)
7 reactions and 6 genes.
The model assigns no subsystems; reactions are grouped by the KEGG pathway of their KEGG reaction, so a group may be only a fragment of its pathway. Arrows are two-way because the pipeline did not curate directions.

- glycerone phosphate <-> D-glyceraldehyde 3-phosphate in the intracellular. D-glyceraldehyde-3-phosphate aldose-ketose-isomerase (EC 5.3.1.1), encoded by tpiA [nfa35870].
- beta-D-glucose 6-phosphate(2-) <-> 1D-myo-inositol 3-phosphate(2-) in the intracellular. 1D-myo-inositol-3-phosphate lyase (isomerizing) (EC 5.5.1.4), encoded by NFA_RS27570 [nfa55520].
- H2O + 1D-myo-inositol 3-phosphate(2-) <-> myo-inositol + phosphate in the intracellular. 1D-myo-Inositol 3-phosphate phosphohydrolase (EC 3.1.3.25), encoded by NFA_RS07965 [nfa15800] or NFA_RS09335 [nfa18510] or NFA_RS18760 [nfa37570].
- H2O + 1D-myo-inositol 4-phosphate(2-) <-> myo-inositol + phosphate in the intracellular. 1D-myo-Inositol 4-phosphate phosphohydrolase (EC 3.1.3.25), encoded by NFA_RS07965 [nfa15800] or NFA_RS09335 [nfa18510] or NFA_RS18760 [nfa37570].
- H2O + 1D-myo-inositol 1-phosphate(2-) <-> myo-inositol + phosphate in the intracellular. 1D-myo-Inositol 1-phosphate phosphohydrolase (EC 3.1.3.25), encoded by NFA_RS07965 [nfa15800] or NFA_RS09335 [nfa18510] or NFA_RS18760 [nfa37570].
- CoA + 3-oxopropanoate + NAD(+) <-> NADH(2-) + CO(2) + acetyl-CoA(4-) in the intracellular. 3-Oxopropanoate:NAD+ oxidoreductase (decarboxylating, CoA-acetylating) (EC 1.2.1.-, 1.2.1.18, 1.2.1.27), encoded by NFA_RS05255 [nfa10370].
- CO(2) + acetyl-CoA(4-) + NADPH <-> CoA + 3-oxopropanoate + NADP(+) in the intracellular. 3-Oxopropanoate:NADP+ oxidoreductase (decarboxylating, CoA-acetylating) (EC 1.2.1.-, 1.2.1.18), encoded by NFA_RS05255 [nfa10370].

Genes: tpiA, NFA_RS05255, NFA_RS07965, NFA_RS09335, NFA_RS18760, NFA_RS27570